sedoheptulose bisphosphate bypass in an organism or community that the file does not name
Subsystem of ecoli_k12_genome (kshitijtandon/fisabio-gapseq-workshop), a genome-scale metabolic model of an organism or community that the file does not name. It holds 4 reactions and 1 gene.

reaction | equation | compartment | EC | gene rule | PMID
rxn00786_c0: D-fructose-1,6-bisphosphate D-glyceraldehyde-3-phosphate-lyase (glycerone-phosphate-forming) | D-fructose-1,6-bisphosphate <-> Glycerone-phosphate + Glyceraldehyde3-phosphate | cytosol | 4.1.2.13, 4.1.2.7 | NP_416600.4 | -
rxn01334_c0: Sedoheptulose 1,7-bisphosphate D-glyceraldehyde-3-phosphate-lyase | Sedoheptulose 1,7-bisphosphate <-> Glycerone-phosphate + D-Erythrose4-phosphate | cytosol | 4.1.2.13, 4.1.2.7 | NP_416600.4 | -
rxn01870_c0: D-Fructose 1-phosphate D-glyceraldehyde-3-phosphate-lyase | D-fructose-1-phosphate <-> Glycerone-phosphate + D-Glyceraldehyde | cytosol | 4.1.2.13, 4.1.2.7 | NP_416600.4 | -
rxn15116_c0: beta-D-fructose-1,6-bisphosphate D-glyceraldehyde-3-phosphate-lyase (glycerone-phosphate-forming) | 1,6-di-O-phosphonato-beta-D-fructofuranose <-> Glycerone-phosphate + Glyceraldehyde3-phosphate | cytosol | 4.1.2.13, 4.1.2.7 | NP_416600.4 | -